One subsystem of Gut microbiome atlas model msp_0161, a genome-scale metabolic model of [Eubacterium] sp. CAG:248 (metagenomic species pangenome msp_0161): 15 reactions.
The model file names no subsystems; reactions are grouped by the subsystem or pathway that their identifiers have in BiGG, VMH, KEGG or MetaCyc, so a group may be only a fragment of its pathway.

- 2-Oxoglutarate + Glycine <=> L-Glutamate + Glyoxalate in the cytosol. Glycine:2-oxoglutarate aminotransferase (EC 2.6.1.4), no gene assigned.
- 2-Oxoglutarate + phosphoserine <=> L-Glutamate + 3-Phosphonooxypyruvate in the cytosol. 3-Phosphoserine:2-oxoglutarate aminotransferase (EC 2.6.1.52), no gene assigned.
- NADH + H+ + 3-Phosphonooxypyruvate => NAD + 3-Phosphoglycerate in the cytosol. 3-Phospho-D-glycerate:NAD+ 2-oxidoreductase (EC 1.1.1.95), no gene assigned.
- ATP + L-Aspartate + H+ <=> ADP + 4-Phospho-L-aspartate in the cytosol. ATP:L-aspartate 4-phosphotransferase (EC 2.7.2.4), no gene assigned.
- NADP + Phosphate + L-Aspartate4-semialdehyde <=> NADPH + 4-Phospho-L-aspartate in the cytosol. L-Aspartate-4-semialdehyde:NADP+ oxidoreductase (phosphorylating) (EC 1.2.1.11), no gene assigned.
- H2O + phosphoserine => Phosphate + L-Serine + H+ in the cytosol. L-O-Phosphoserine phosphohydrolase (EC 3.1.3.3), no gene assigned.
- L-Serine => NH3 + Pyruvate in the cytosol. L-serine ammonia-lyase (EC 4.2.1.13, 4.3.1.15, 4.3.1.17, 4.3.1.19), no gene assigned.
- H2O + Glycine + 5-10-Methylenetetrahydrofolate <=> L-Serine + Tetrahydrofolate in the cytosol. 5,10-Methylenetetrahydrofolate:glycine hydroxymethyltransferase (EC 2.1.2.1), no gene assigned.
- L-Serine + Indoleglycerol phosphate => H2O + L-Tryptophan + Glyceraldehyde3-phosphate in the cytosol. L-Serine hydro-lyase (adding indoleglycerol-phosphate) (EC 4.2.1.20), no gene assigned.
- L-Serine + CDP-diacylglycerol => CMP + H+ + ps_BS in the cytosol. CDPdiacylglycerol:L-serine 3-O-phosphatidyltransferase (EC 2.7.8.8), no gene assigned.
- H2O + Cystathionine <=> NH3 + L-Cysteine + 2-Oxobutyrate in the cytosol. L-Cystathionine Lysteine-lyase (deaminating) (EC 4.4.1.1), no gene assigned.
- ATP + L-Homoserine => ADP + O-Phospho-L-homoserine in the cytosol. ATP:L-homoserine O-phosphotransferase (EC 2.7.1.39), no gene assigned.
- H2O + O-Phospho-L-homoserine => Phosphate + H+ + L-Threonine in the cytosol. O-Phospho-L-homoserine phospho-lyase (adding water) (EC 4.2.3.1, 4.2.99.2), no gene assigned.
- L-Threonine => NH3 + 2-Oxobutyrate in the cytosol. L-threonine ammonia-lyase (EC 4.3.1.19), no gene assigned.
- NAD + Dihydrolipolprotein <=> NADH + H+ + Lipoylprotein in the cytosol. dihydrolipoylprotein:NAD+ oxidoreductase (EC 1.8.1.4), no gene assigned.

Subsystem: Glycine, serine and threonine metabolism